One subsystem of Full_Data_Base.xml (MarindeMasLab/THG_The-Human-GEM-protocol), a genome-scale metabolic model of an organism or community that the file does not name: 12 reactions and 10 genes.

- NADPH + 2 Oxygen + L-Arginine + H+ -> 2 H2O + NADP+ + L-Citrulline + Nitric oxide in the cytosol. R00557_cytosol (EC 1.14.13.39), encoded by NOS3 or NOS1 or NOS2.
- NADPH + 2 Oxygen + L-Arginine + H+ -> 2 H2O + NADP+ + L-Citrulline + Nitric oxide in the nucleus. R00557_nucleus (EC 1.14.13.39), encoded by NOS3 or NOS1 or NOS2.
- NADPH + 2 Oxygen + L-Arginine + H+ -> 2 H2O + NADP+ + L-Citrulline + Nitric oxide in the mitochondrion. R00557_mitochondria (EC 1.14.13.39), encoded by NOS1.
- NADPH + 2 Oxygen + L-Arginine + H+ -> 2 H2O + NADP+ + L-Citrulline + Nitric oxide in the Golgi apparatus. R00557_golgi apparatus (EC 1.14.13.39), encoded by NOS3.
- NADPH + 2 Oxygen + L-Arginine + H+ -> 2 H2O + NADP+ + L-Citrulline + Nitric oxide in the compartment x. R00557_peroxisome (EC 1.14.13.39), encoded by NOS2.
- Acetyl-CoA + L-Glutamate -> CoA + N-Acetyl-L-glutamate + H+ in the cytosol. R00259_cytosol (EC 2.3.1.1), encoded by ASL.
- Acetyl-CoA + L-Glutamate -> CoA + N-Acetyl-L-glutamate + H+ in the mitochondrion. R00259_mitochondria (EC 2.3.1.1), encoded by NAGS.
- L-Arginine + H2O -> L-Ornithine + Urea in the cytosol. R00551_cytosol (EC 3.5.3.1), encoded by ARG1 or ARG2.
- Carbamoyl phosphate + L-Ornithine -> Orthophosphate + L-Citrulline + H+ in the cytosol. R01398_cytosol (EC 2.1.3.3), encoded by OTC.
- Carbamoyl phosphate + L-Ornithine -> Orthophosphate + L-Citrulline + H+ in the mitochondrion. R01398_mitochondria (EC 2.1.3.3), encoded by OTC.
- N-Acetylornithine + H2O -> Acetate + L-Ornithine in the cytosol. R00669_cytosol (EC 3.5.1.16), encoded by ACY3 or ACY1.
- N-Acetylornithine + H2O -> Acetate + L-Ornithine in the extracellular space. R00669_extracellular (EC 3.5.1.16), encoded by ACY3 or ACY1.

Subsystem: Arginine biosynthesis